One subsystem of Path2Models BMID000000142668, a genome-scale metabolic model of Campylobacter jejuni subsp. jejuni (strain S3): 17 reactions and 10 genes.
The model assigns no subsystems; reactions are grouped by the KEGG pathway of their KEGG reaction, so a group may be only a fragment of its pathway. Arrows are two-way because the pipeline did not curate directions.

1. L-Glutamate:ammonia ligase (ADP-forming), EC 6.3.1.2
   H(+) + L-glutamine zwitterion + ADP + phosphate <-> NH4(+) + ATP + L-glutamate  (intracellular)
   Genes: CJS3_0750
   KEGG R00253

2. L-Glutamate:NADP+ oxidoreductase (transaminating), EC 1.4.1.13
   H(+) + 2-oxoglutarate + L-glutamine zwitterion + NADPH <-> NADP(+) + 2 L-glutamate  (intracellular)
   Genes: CJS3_0008 or CJS3_0810
   KEGG R00114

3. L-glutamate:NAD+ oxidoreductase (transaminating), EC 1.4.1.14
   H(+) + NADH(2-) + 2-oxoglutarate + L-glutamine zwitterion <-> NAD(+) + 2 L-glutamate  (intracellular)
   Genes: CJS3_0008 or CJS3_0810
   KEGG R00093

4. L-glutamate:NAD+ oxidoreductase (deaminating), EC 1.4.1.2, 1.4.1.3, 1.4.1.4
   H2O + NAD(+) + L-glutamate <-> H(+) + NADH(2-) + NH4(+) + 2-oxoglutarate  (intracellular)
   Genes: CJS3_0008 or CJS3_0810
   KEGG R00243

5. L-Glutamate:NADP+ oxidoreductase (deaminating), EC 1.4.1.13, 1.4.1.2, 1.4.1.3, 1.4.1.4
   H2O + NADP(+) + L-glutamate <-> H(+) + NH4(+) + 2-oxoglutarate + NADPH  (intracellular)
   Genes: CJS3_0008 or CJS3_0810
   KEGG R00248

6. ammonia:ferricytochrome-c oxidoreductase, EC 1.7.2.2
   6 H(+) + nitrite + 6 ferrocytochrome c <-> NH4(+) + 2 H2O + 6 ferricytochrome c  (intracellular)
   Genes: CJS3_1452 or CJS3_1453
   KEGG R05712

7. Reduced flavodoxin:dinitrogen oxidoreductase (ATP-hydrolysing), EC 1.19.6.1
   H2O + ATP + 6 a reduced flavodoxin + dinitrogen <-> 2 NH4(+) + 6 an oxidized flavodoxin + ADP + phosphate  (intracellular)
   Genes: CJS3_1479
   KEGG R05186

8. reduced ferredoxin:dinitrogen oxidoreductase (ATP-hydrolysing), EC 1.18.6.1
   8 H(+) + 8 reduced ferredoxin + 16 H2O + 16 ATP + dinitrogen <-> 2 NH4(+) + 8 oxidized ferredoxin + 16 ADP + 16 phosphate + H2  (intracellular)
   Genes: CJS3_1479
   KEGG R05185

9. nitrite:ferredoxin oxidoreductase, EC 1.7.7.2
   nitrite + 2 oxidized ferredoxin + H2O <-> 2 reduced ferredoxin + nitrate  (intracellular)
   Genes: CJS3_0828 or CJS3_0831
   KEGG R00791

10. Ammonia:ferredoxin oxidoreductase, EC 1.7.7.1
   7 H(+) + nitrite + 6 reduced ferredoxin <-> NH4(+) + 6 oxidized ferredoxin + 2 H2O  (intracellular)
   Genes: CJS3_1452 or CJS3_1453
   KEGG R00790

11. NIRBD-RXN.c, EC 1.6.6.-, 1.7.1.4
   5 H(+) + 3 NADH(2-) + nitrite <-> NH4(+) + 2 H2O + 3 NAD(+)  (intracellular)
   Genes: CJS3_1452 or CJS3_1453
   KEGG R00787

12. nitrite:NAD+ oxidoreductase, EC 1.17.3.2, 1.7.1.1, 1.7.1.2
   H(+) + NADH(2-) + nitrate <-> nitrite + H2O + NAD(+)  (intracellular)
   Genes: CJS3_0828 or CJS3_0831
   KEGG R00794

13. nitrite:acceptor oxidoreductase, EC 1.7.99.4
   nitrite + H2O + an oxidized electron acceptor <-> nitrate + AH2  (intracellular)
   Genes: CJS3_0828 or CJS3_0831
   KEGG R00798

14. nitrite:NADP+ oxidoreductase, EC 1.7.1.1, 1.7.1.2, 1.7.1.3
   H(+) + nitrate + NADPH <-> nitrite + H2O + NADP(+)  (intracellular)
   Genes: CJS3_0828 or CJS3_0831
   KEGG R00796

15. Nitrite reductase (NAD(P)H), EC 1.7.1.4
   5 H(+) + nitrite + 3 NADPH <-> NH4(+) + 2 H2O + 3 NADP(+)  (intracellular)
   Genes: CJS3_1452 or CJS3_1453
   KEGG R00789

16. ethylnitronate:oxygen 2-oxidoreductase (nitrite-forming), EC 1.13.12.16
   H(+) + nitrite + H2O + flavin mononucleotide + acetaldehyde <-> FMNH2 + nitroethane + dioxygen  (intracellular)
   Genes: CJS3_1315
   KEGG R00025

17. carbonate hydro-lyase (carbon-dioxide-forming), EC 1.6.5.4, 4.2.1.1
   H(+) + bicarbonate <-> CO(2) + H2O  (intracellular)
   Genes: CJS3_0226
   KEGG R00132, R10092

Subsystem: Nitrogen metabolism